AGORA2 Klebsiella pneumoniae subsp pneumoniae KPNIH1: Valine, leucine, and isoleucine metabolism
Organism: Klebsiella pneumoniae subsp pneumoniae KPNIH1
37 reactions and 53 genes.
Reactions are grouped by the subsystem they have in other AGORA2 strains.

1. acyl-CoA dehydrogenase (Isobutiryl-CoA), EC 1.3.8.1
   2 isobutyryl-CoA(4-) + O2 => 2 2-Methylprop-2-enoyl-CoA + 2 H2O  (cytoplasm)
   Genes: KPNIH1_RS05070 or KPNIH1_RS15750

2. L-2-aminohexanedioate:L-cysteine:L-valine ligase (AMP-forming, valine-inverting)
   L-2-aminoadipate(1-) + 3 ATP + L-cysteine + H2O + L-valine <=> 3 AMP + delta(L-2-Aminoadipyl)-L-cysteinyl-D-valine + 3 H+ + 3 Diphosphate  (cytoplasm)
   Genes: WP_002916600.1

3. (2S)-alpha-Leucine 2,3-aminomutase
   L-leucine <=> (3R)-beta-Leucine  (cytoplasm)
   Genes: KPNIH1_RS18810 or WP_002893882.1

4. dihydroxy-acid dehydratase (2,3-dihydroxy-3-methylbutanoate), EC 4.2.1.9
   (R)-2,3-Dihydroxy-3-methylbutanoate => 3-methyl-2-oxobutanoate + H2O  (cytoplasm)
   Genes: 1087440.3.5281.peg

5. 3-methyl-2-oxobutanoate synthase, EC 2.3.3.13, 4.1.3.12
   3-Carboxy-3-hydroxy-4-methylpentanoate + CoA + H+ <=> 3-methyl-2-oxobutanoate + Acetyl-CoA + H2O  (cytoplasm)
   Genes: 1087440.3.1808.peg or 1087440.3.794.peg

6. Valine Transaminase, EC 2.6.1.42, 2.6.1.6
   2-Oxoglutarate + L-valine <=> 3-methyl-2-oxobutanoate + L-glutamate  (cytoplasm)
   Genes: 1087440.3.5282_18.peg

7. Valine-pyruvate aminotransferase, reversible, EC 2.6.1.66
   Pyruvate + L-valine <=> 3-methyl-2-oxobutanoate + L-alanine  (cytoplasm)
   Genes: 1087440.3.4361.peg

8. Isoleucine Transaminase, EC 2.6.1.42
   2-Oxoglutarate + L-isoleucine <=> 3-methyl-2-oxopentanoate + L-glutamate  (cytoplasm)
   Genes: 1087440.3.5282_18.peg

9. 2-oxoisovalerate dehydrogenase (acylating; 3-methyl-2-oxopentanoate), EC 1.2.1.25
   3-methyl-2-oxopentanoate + CoA + NAD+ => 2-methylbutanoyl-CoA(4-) + CO2 + NADH  (cytoplasm)

10. (S)-2-methylbutanoyl-CoA:oxygen 2,3-oxidoreductase, EC 1.3.8.1
   2 2-methylbutanoyl-CoA(4-) + O2 => 2 2-methylcrotonoyl-CoA(4-) + 2 H2O  (cytoplasm)
   Genes: KPNIH1_RS05070 or KPNIH1_RS15750

11. Leucine Transaminase, EC 2.6.1.42, 2.6.1.6, 2.6.1.67
   2-Oxoglutarate + L-leucine <=> 4-methyl-2-oxopentanoate + L-glutamate  (cytoplasm)
   Genes: 1087440.3.5282_18.peg

12. 2-oxoisovalerate dehydrogenase (acylating; 4-methyl-2-oxopentaoate), EC 1.2.1.25
   4-methyl-2-oxopentanoate + CoA + NAD+ <=> CO2 + Isovaleryl-CoA + NADH  (cytoplasm)

13. 3-Methylbutanoyl-CoA:(acceptor) 2,3-oxidoreductase, EC 1.3.8.4
   FAD + Isovaleryl-CoA <=> 3-methylbut-2-enoyl-CoA(4-) + FADH2  (cytoplasm)
   Genes: WP_004152018.1 or KPNIH1_RS05895 or KPNIH1_RS05905 or WP_004151338.1

14. 3 hydroxyisobutyrate dehydrogenase, EC 1.1.1.31
   3-hydroxy-2-methylpropanoate + NAD+ => 2-methyl-3-oxopropanoate + H+ + NADH  (cytoplasm)
   Genes: WP_004151610.1 or KPNIH1_RS19120 or KPNIH1_RS01010 or WP_071526697.1 or KPNIH1_RS15460 or WP_004151610.1

15. methylmalonate-semialdehyde dehydrogenase, EC 1.2.1.27
   2-methyl-3-oxopropanoate + CoA + NAD+ => CO2 + NADH + Propanoyl-CoA  (cytoplasm)
   Genes: KPNIH1_RS02820

16. (2R,3S)-3-methylmalate:NAD+ oxidoreductase
   D-erythro-3-Methylmalate + NAD+ => 2-Oxobutanoate + CO2 + NADH  (cytoplasm)
   Genes: 1087440.3.1809.peg

17. (S)-2-Aceto-2-hydroxybutanoate pyruvate-lyase (carboxylating), EC 2.2.1.6
   2-Oxobutanoate + Hydroxy ethyl Thiamin diphosphate <=> (S)-2-Aceto-2-hydroxybutanoate + Thiamine diphosphate  (cytoplasm)
   Genes: 1087440.3.1804_7.peg or 1087440.3.1805_6.peg or 1087440.3.2451_7.peg or 1087440.3.2452_6.peg or 1087440.3.5283_7.peg or 1087440.3.5284_6.peg

18. (S)-2-Aceto-2-hydroxybutanoate isomerase, EC 1.1.1.86, 5.4.99.3
   (S)-2-Aceto-2-hydroxybutanoate <=> (R)-3-Hydroxy-3-methyl-2-oxopentanoate  (cytoplasm)
   Genes: KPNIH1_RS00655 or WP_002883178.1 or WP_002883178.1 or KPNIH1_RS00655

19. (R)-2,3-Dihydroxy-3-methylpentanoate:NADP+ oxidoreductase, EC 1.1.1.86
   (R)-2,3-Dihydroxy-3-methylpentanoate + NADP+ <=> (R)-3-Hydroxy-3-methyl-2-oxopentanoate + H+ + NADPH  (cytoplasm)
   Genes: WP_002883178.1 or KPNIH1_RS00655 or WP_002883178.1 or KPNIH1_RS00655

20. ketol-acid reductoisomerase (2-Acetolactate), EC 1.1.1.86
   (S)-2-Aceto-2-hydroxybutanoate + H+ + NADPH <=> (R)-2,3-Dihydroxy-3-methylpentanoate + NADP+  (cytoplasm)
   Genes: 1087440.3.5278.peg

21. Dihydroxy-acid dehydratase (2,3-dihydroxy-3-methylpentanoate), EC 4.2.1.9
   (R)-2,3-Dihydroxy-3-methylpentanoate => 3-methyl-2-oxopentanoate + H2O  (cytoplasm)
   Genes: 1087440.3.5281.peg

22. pyruvatethiamin diphosphate acetaldehydetransferase, EC 2.2.1.6
   H+ + Pyruvate + Thiamine diphosphate => CO2 + Hydroxy ethyl Thiamin diphosphate  (cytoplasm)
   Genes: KPNIH1_RS19215 or ((WP_002888536.1 or KPNIH1_RS00630 or KPNIH1_RS04255 or KPNIH1_RS26910) and (KPNIH1_RS26915 or KPNIH1_RS00625 or KPNIH1_RS04250)) or KPNIH1_RS15485 or KPNIH1_RS04440 or WP_002915043.1 or WP_004151180.1 or KPNIH1_RS19215

23. 2-Acetolactate pyruvate-lyase (carboxylating), EC 2.2.1.6
   (S)-2-Acetolactate + Thiamine diphosphate <=> Hydroxy ethyl Thiamin diphosphate + Pyruvate  (cytoplasm)
   Genes: 1087440.3.1804_7.peg or 1087440.3.1805_6.peg or 1087440.3.2451_7.peg or 1087440.3.2452_6.peg or 1087440.3.5283_7.peg or 1087440.3.5284_6.peg

24. acetolactate synthase, EC 2.2.1.6
   H+ + 2 Pyruvate => (S)-2-Acetolactate + CO2  (cytoplasm)
   Genes: WP_002915043.1 or WP_004151180.1

25. (S)-2-Acetolactate isomerase, EC 5.4.99.3, 1.1.1.86
   (S)-2-Acetolactate <=> 2-Oxo-3-hydroxyisovalerate  (cytoplasm)
   Genes: 1087440.3.5278.peg

26. ketol-acid reductoisomerase (2,3-dihydroxy-3-methylbutanoate), EC 1.1.1.86
   (R)-2,3-Dihydroxy-3-methylbutanoate + NADP+ <=> 2-Oxo-3-hydroxyisovalerate + H+ + NADPH  (cytoplasm)
   Genes: 1087440.3.5278.peg

27. ketol-acid reductoisomerase (2,3-dihydroxy-3-methylbutanoate), EC 1.1.1.86
   (R)-2,3-Dihydroxy-3-methylbutanoate + NADP+ <=> (S)-2-Acetolactate + H+ + NADPH  (cytoplasm)
   Genes: 1087440.3.5278.peg

28. Lipoamide synthase, EC 1.2.4.1
   S-Acetyldihydrolipoamide + Thiamine diphosphate => Hydroxy ethyl Thiamin diphosphate + lipoamide  (cytoplasm)
   Genes: KPNIH1_RS04440

29. 3-isopropylmalate dehydrogenase (EC 1.1.1.85)
   3-Carboxy-2-hydroxy-4-methylpentanoate + NAD+ <=> 3-Carboxy-4-methyl-2-oxopentanoate + H+ + NADH  (cytoplasm)
   Genes: 1087440.3.1809.peg

30. 2-Oxo-4-methyl-3-carboxypentanoate decarboxylation, EC 1.1.1.85
   3-Carboxy-4-methyl-2-oxopentanoate + H+ => 4-methyl-2-oxopentanoate + CO2  (cytoplasm)

31. 3-isopropylmalate dehydratase, EC 4.2.1.33
   3-Carboxy-2-hydroxy-4-methylpentanoate <=> 2-Isopropylmaleate + H2O  (cytoplasm)
   Genes: 1087440.3.1810_15.peg or 1087440.3.1811_16.peg

32. 2-isopropylmalate hydratase, EC 4.2.1.33
   2-Isopropylmaleate + H2O <=> 3-Carboxy-3-hydroxy-4-methylpentanoate  (cytoplasm)
   Genes: 1087440.3.1810_15.peg or 1087440.3.1811_16.peg

33. 2-Methylacetyl-CoA thiolase, EC 2.3.1.16
   2-methylacetoacetyl-CoA(4-) + CoA => Acetyl-CoA + Propanoyl-CoA  (cytoplasm)
   Genes: KPNIH1_RS01005 or WP_004151639.1 or KPNIH1_RS22305 or KPNIH1_RS15455 or KPNIH1_RS19125 or KPNIH1_RS13545

34. (2R,3S)-2-methylmalyl-CoA hydro-lyase (2-methylfumaryl-CoA-forming)
   L-erythro-3-Methylmalyl-CoA <=> H2O + H+ + Mesaconyl-CoA  (cytoplasm)
   Genes: KPNIH1_RS01010 or KPNIH1_RS19120

35. methylmalonate-semialdehyde dehydrogenase (propanol), EC 1.2.1.27
   CoA + NAD+ + Propanal => H+ + NADH + Propanoyl-CoA  (cytoplasm)
   Genes: KPNIH1_RS22025

36. methylmalonate-semialdehyde dehydrogenase (malonic semialdehyde), EC 1.2.1.27
   CoA + 3-oxopropanoate + NAD+ => Acetyl-CoA + CO2 + NADH  (cytoplasm)
   Genes: KPNIH1_RS02820

37. 3-oxoacid CoA-transferase (Succinyl-CoA: acetoacetate), EC 2.8.3.5
   Acetoacetate + Succinyl-CoA => Acetoacetyl-CoA + Succinate  (cytoplasm)
   Genes: KPNIH1_RS15450 or KPNIH1_RS15445

Genes: WP_002883178.1, KPNIH1_RS00655, 1087440.3.1808.peg, 1087440.3.794.peg, 1087440.3.1804_7.peg, 1087440.3.1805_6.peg, 1087440.3.2451_7.peg, 1087440.3.2452_6.peg, 1087440.3.5283_7.peg, 1087440.3.5284_6.peg, WP_002915043.1, WP_004151180.1, KPNIH1_RS19215, WP_002888536.1, KPNIH1_RS00630, KPNIH1_RS04255, KPNIH1_RS26910, KPNIH1_RS26915, KPNIH1_RS00625, KPNIH1_RS04250, KPNIH1_RS15485, KPNIH1_RS04440, KPNIH1_RS05070, KPNIH1_RS15750, WP_004152018.1, KPNIH1_RS05895, KPNIH1_RS05905, WP_004151338.1, WP_002916600.1, 1087440.3.5278.peg, KPNIH1_RS18810, WP_002893882.1, 1087440.3.5281.peg, WP_004151610.1, KPNIH1_RS19120, KPNIH1_RS01010, WP_071526697.1, KPNIH1_RS15460, 1087440.3.5282_18.peg, 1087440.3.1809.peg, 1087440.3.1810_15.peg, 1087440.3.1811_16.peg, KPNIH1_RS01005, WP_004151639.1, KPNIH1_RS22305, KPNIH1_RS15455, KPNIH1_RS19125, KPNIH1_RS13545, KPNIH1_RS02820, KPNIH1_RS22025, KPNIH1_RS15450, KPNIH1_RS15445, 1087440.3.4361.peg